Galactose metabolism in Citrobacter sp KTE30
Subsystem of AGORA2 Citrobacter sp KTE30, a genome-scale metabolic model of Citrobacter sp KTE30, version 2.01. It holds 7 reactions and 10 genes.

1. b-galactosidase (LACZ), EC 3.2.1.23
   H2O + Lactose => D-Galactose + D-glucose  (cytosol)
   Genes: WC1_RS18855

2. Galactokinase (GALK), EC 2.7.1.6
   ATP + D-Galactose => ADP + D-galactopyranose 1-phosphate + H+  (cytosol)
   Genes: WC1_RS16845

3. Galactose-1-Phosphate Uridylyltransferase (GALT), EC 2.7.7.10, 2.7.7.64
   D-galactopyranose 1-phosphate + H+ + UTP <=> Diphosphate + UDP-D-galactose(2-)  (cytosol)
   Genes: WC1_RS16840

4. UDPglucose 4-Epimerase (UDPG4E), EC 5.1.3.2
   UDPglucose <=> UDP-D-galactose(2-)  (cytosol)
   Genes: WC1_RS16835 or WC1_RS06585

5. UDPglucose-Hexose-1-Phosphate Uridylyltransferase (UGLT), EC 2.7.7.12
   D-galactopyranose 1-phosphate + UDPglucose <=> D-Glucose 1-phosphate + UDP-D-galactose(2-)  (cytosol)

6. UTP-Glucose-1-Phosphate Uridylyltransferase (GALU), EC 2.7.7.9
   D-Glucose 1-phosphate + H+ + UTP <=> Diphosphate + UDPglucose  (cytosol)
   Genes: WC1_RS11680 or WC1_RS09530

7. Tagatose-bisphosphate aldolase (TGBPA), EC 4.1.2.40
   D-Tagatose 1,6-biphosphate <=> Dihydroxyacetone phosphate + Glyceraldehyde 3-phosphate  (cytosol)
   Genes: WC1_RS04065 or WC1_RS01820 or WC1_RS01825

Genes: WC1_RS16845, WC1_RS16840, WC1_RS11680, WC1_RS09530, WC1_RS18855, WC1_RS04065, WC1_RS01820, WC1_RS01825, WC1_RS16835, WC1_RS06585